795 (SBRG/Pseudomonas_putida_GEMs): Arginine and proline metabolism
Organism: an organism or community that the file does not name
39 reactions and 57 genes.
The model file names no subsystems; reactions are grouped by the subsystem or pathway that their identifiers have in BiGG, VMH, KEGG or MetaCyc, so a group may be only a fragment of its pathway.

- 4-Aminobutanal + H2O + NAD+ => 4-Aminobutanoate + 2 H+ + NADH in the cytosol. Aminobutyraldehyde dehydrogenase (EC 1.2.1.19), encoded by PP_5278 or 12633_01107.
- 4-Aminobutanoate + 2-Oxoglutarate => L-Glutamate + Succinic semialdehyde in the cytosol. 4 aminobutyrate transaminase (EC 2.6.1.19), encoded by PP_0214 or 12633_03711.
- Acetyl-CoA + L-Glutamate => N-Acetyl-L-glutamate + CoA + H+ in the cytosol. N acetylglutamate synthase (EC 2.3.1.1), encoded by PP_5185 or 12633_05310.
- N-Acetyl-L-glutamate + ATP => N-Acetyl-L-glutamyl 5-phosphate + ADP in the cytosol. acetylglutamate kinase (EC 2.7.2.8), encoded by PP_5289.
- N-Acetyl-L-glutamate 5-semialdehyde + NADP+ + Phosphate <=> N-Acetyl-L-glutamyl 5-phosphate + H+ + NADPH in the cytosol. N acetyl g glutamyl phosphate reductase (EC 1.2.1.38), encoded by PP_0432 or 12633_03161.
- N2-Acetyl-L-ornithine + 2-Oxoglutarate <=> N-Acetyl-L-glutamate 5-semialdehyde + L-Glutamate in the cytosol. acetylornithine transaminase (EC 2.6.1.11), encoded by PP_4481 or 31800_03906 or 12633_00407 or 12633_04023 or 12633_04722.
- ATP + L-Glutamate => ADP + L-Glutamate 5-phosphate in the cytosol. glutamate 5 kinase (EC 2.7.2.11), encoded by 12633_00753.
- L-Glutamate 5-phosphate + H+ + NADPH => L-Glutamate 5-semialdehyde + NADP+ + Phosphate in the cytosol. glutamate 5 semialdehyde dehydrogenase (EC 1.2.1.41), encoded by 12633_04930.
- L-Glutamate 5-semialdehyde => 1-Pyrroline-5-carboxylate + H2O + H+ in the cytosol. L glutamate 5 semialdehyde dehydratase spontaneous, encoded by PP_s0001.
- 1-Pyrroline-5-carboxylate + 2 H+ + NADPH => NADP+ + L-Proline in the cytosol. pyrroline 5 carboxylate reductase (EC 1.5.1.2), encoded by 12633_03055 or 12633_05215.
- NAD+ + L-Proline => 1-Pyrroline-5-carboxylate + 2 H+ + NADH in the cytosol. Proline oxidase  L proline  NAD (EC 1.5.1.2, 1.5.99.8), encoded by 12633_05065. Rhea http://identifiers.org/rhea/14105, http://identifiers.org/rhea/14106.
- 1-Pyrroline-5-carboxylate + 2 H2O + NAD+ => L-Glutamate + H+ + NADH in the cytosol. 1 pyrroline 5 carboxylate dehydrogenase (EC 1.5.1.12), encoded by putA [PP_4947].
- 2-keto-4-methylthiobutyrate + L-Glutamate => 2-Oxoglutarate + L-Methionine in the cytosol. 2 keto 4 methylthiobutyrate transamination (EC 2.6.1.5, 2.6.1.57), encoded by PP_3590 or PP_1972.
- 2-Oxoglutarate + N2-Succinyl-L-ornithine => L-Glutamate + N2-Succinyl-L-glutamate 5-semialdehyde in the cytosol. Succinylornithine transaminase (EC 2.6.1.81), encoded by PP_4481.
- H2O + NAD+ + N2-Succinyl-L-glutamate 5-semialdehyde => 2 H+ + NADH + N2-Succinyl-L-glutamate in the cytosol. Succinylglutamic semialdehyde dehydrogenase (EC 1.2.1.71), encoded by 12633_04020.
- H2O + N2-Succinyl-L-glutamate => L-Glutamate + Succinate in the cytosol. Succinylglutamate desuccinylase (EC 3.5.1.96), encoded by 12633_04017.
- FAD + L-Proline => 1-Pyrroline-5-carboxylate + FADH2 + H+ in the cytosol. Proline dehydrogenase (EC 1.5.99.8), encoded by putA [PP_4947].
- H2O + NAD+ + Succinic semialdehyde => 2 H+ + NADH + Succinate in the cytosol. succinate semialdehyde dehydrogenase NAD (EC 1.2.1.24), encoded by PP_3151.
- H2O + NADP+ + Succinic semialdehyde => 2 H+ + NADPH + Succinate in the cytosol. succinate semialdehyde dehydrogenase NADP (EC 1.2.1.16), encoded by PP_0213 or PP_3151 or 12633_03286 or 12633_05376.
- N2-Acetyl-L-ornithine + H2O => Acetate + Ornithine in the cytosol. acetylornithine deacetylase (EC 3.5.1.16), encoded by PP_1346 or 12633_03096 or 12633_05311.
- Carbamoyl phosphate + Ornithine => L-Citrulline + H+ + Phosphate in the cytosol. ornithine carbamoyltransferase irreversible (EC 2.1.3.3), encoded by PP_1079 and PP_1000.
- L-Aspartate + ATP + L-Citrulline => AMP + N(omega)-(L-Arginino)succinate + H+ + Diphosphate in the cytosol. argininosuccinate synthase (EC 6.3.4.5), encoded by PP_1088 or 12633_04339.
- N(omega)-(L-Arginino)succinate <=> L-Arginine + Fumarate in the cytosol. argininosuccinate lyase (EC 4.3.2.1), encoded by PP_0184 or 12633_00184.
- L-Arginine + H+ => Agmatine + CO2 in the cytosol. arginine decarboxylase (EC 4.1.1.19), encoded by 12633_03740 or 12633_00648.
- Agmatine + H2O => Putrescine + Urea in the cytosol. agmatinase (EC 3.5.3.11), encoded by 12633_01734.
- S-Adenosylmethioninamine + Putrescine => 5-Methylthioadenosine + H+ + Spermidine in the cytosol. Spermidine synthase (EC 2.5.1.16), encoded by 12633_01426. Rhea http://identifiers.org/rhea/12721, http://identifiers.org/rhea/12722.
- L-Arginine + Pyruvate <=> 2-Oxoarginine + L-Alanine in the cytosol. L Arginine pyruvate transaminase (EC 2.6.1.84), encoded by 12633_03253.
- 2-Oxoarginine + H+ => CO2 + 4-Guanidinobutanal in the cytosol. Oxoarginine decarboxylase (EC 4.1.1.75), encoded by PP_1394 or PP_3723.
- 4-Guanidinobutanal + H2O + NAD+ => 4 Guanidinobutanoate + 2 H+ + NADH in the cytosol. 4 Guanidinobutanoate (EC 1.2.1.54), encoded by PP_5278.
- 4 Guanidinobutanoate + H2O => 4-Aminobutanoate + Urea in the cytosol. 4 guanidinobutanoate amidinohydrolase (EC 3.5.3.7), encoded by PP_4523.
- L-Arginine + Succinyl-CoA => CoA + H+ + N2-Succinyl-L-arginine in the cytosol. Arginine succinyltransferase (EC 2.3.1.109), encoded by 12633_04022. MetaNetX MNXR97869.
- 2 H2O + 2 H+ + N2-Succinyl-L-arginine => CO2 + 2 Ammonium + N2-Succinyl-L-ornithine in the cytosol. Succinylarginine dihydrolase (EC 2.6.1.69), encoded by PP_4477.
- L-Arginine + H2O => L-Citrulline + Ammonium in the cytosol. Arginine deiminase (EC 3.5.3.6), encoded by 12633_01023 or 12633_03262.
- L-Citrulline + H+ + Phosphate => Carbamoyl phosphate + Ornithine in the cytosol. ornithine carbamoyltransferase catabolic (EC 2.1.3.3), encoded by PP_1000.
- Ornithine => Ammonium + L-Proline in the cytosol. ornithine cyclodeaminase (EC 4.3.1.12), encoded by PP_3190.
- H+ + Ornithine => CO2 + Putrescine in the cytosol. Ornithine Decarboxylase (EC 4.1.1.17), encoded by PP_0864.
- H2O + L-Prolinylglycine => Glycine + L-Proline in the cytosol. aminopeptidase pro gly (EC 3.4.11.2), encoded by PP_0980 or PP_2017.
- 2 ATP + L-Glutamine + H2O + Bicarbonate => 2 ADP + Carbamoyl phosphate + L-Glutamate + 2 H+ + Phosphate in the cytosol. carbamoyl phosphate synthase glutamine hydrolysing (EC 6.3.5.5), encoded by 12633_04759 or 12633_04758.
- 5-Methylthio-5-deoxy-D-ribose 1-phosphate <=> 5-Methylthio-5-deoxy-D-ribulose 1-phosphate in the cytosol. 5 methylthioribose 1 phosphate isomerase (EC 5.3.1.23), encoded by PP_1766.

Genes: PP_0214, 12633_03711, PP_5278, 12633_01107, PP_5289, PP_5185, 12633_05310, PP_1346, 12633_03096, 12633_05311, PP_4481, 31800_03906, 12633_00407, 12633_04023, 12633_04722, 12633_01734, PP_0432, 12633_03161, PP_0980, PP_2017, 12633_03740, 12633_00648, PP_0184, 12633_00184, PP_1088, 12633_04339, 12633_03253, 12633_04022, 12633_04759, 12633_04758, PP_s0001, 12633_04930, 12633_00753, PP_4523, PP_1766, PP_1394, PP_3723, PP_1000, PP_1079, PP_3190, PP_0864, 12633_03055, 12633_05215, PP_4477, 12633_04017, 12633_04020, PP_3151, PP_0213, 12633_03286, 12633_05376, PP_3590, PP_1972, 12633_01023, 12633_03262, 12633_01426, 12633_05065, putA